One subsystem of output_orthofinder_from_IAI1 (PaulineGHG/aucomana), a genome-scale metabolic model of an organism or community that the file does not name: 9 reactions and 13 genes.

1. aspartate-semialdehyde dehydrogenase, NAD(P)-binding
   NADP+ + L-aspartate 4-semialdehyde + phosphate <=> L-aspartyl-4-phosphate + NADPH + H+  (cytosol)
   Genes: UTI89_C3942

2. fused aspartokinase I; homoserine dehydrogenase I
   L-aspartate + ATP => L-aspartyl-4-phosphate + ADP  (cytosol)
   Genes: (UTI89_C4525) or (UTI89_C0002) or (UTI89_C4592)

3. dihydrodipicolinate synthase
   pyruvate + L-aspartate 4-semialdehyde => (2S,4S)-4-hydroxy-2,3,4,5-tetrahydrodipicolinate + H2O + H+  (cytosol)
   Genes: UTI89_C3975 and UTI89_C0679

4. dihydrodipicolinate reductase
   (2S,4S)-4-hydroxy-2,3,4,5-tetrahydrodipicolinate + NAD(P)H + H+ => (S)-2,3,4,5-tetrahydrodipicolinate + NAD(P)+ + H2O  (cytosol)
   Genes: UTI89_C0034

5. 2,3,4,5-tetrahydropyridine-2-carboxylate N-succinyltransferase
   H2O + succinyl-CoA + (S)-2,3,4,5-tetrahydrodipicolinate => N-succinyl-2-amino-6-ketopimelate + CoA  (cytosol)
   Genes: UTI89_C0180

6. succinylornithine transaminase, PLP-dependent
   L-glutamate + N-succinyl-2-amino-6-ketopimelate => 2-oxoglutarate + N-succinyl-L,L-2,6-diaminopimelate  (cytosol)
   Genes: (UTI89_C1943) or (UTI89_C3862)

7. N-succinyl-diaminopimelate deacylase
   H2O + N-succinyl-L,L-2,6-diaminopimelate => L,L-diaminopimelate + succinate  (cytosol)
   Genes: UTI89_C2798

8. diaminopimelate epimerase
   L,L-diaminopimelate <=> meso-diaminopimelate  (cytosol)
   Genes: UTI89_C4372

9. diaminopimelate decarboxylase, PLP-binding
   meso-diaminopimelate + H+ => L-lysine + CO2  (cytosol)
   Genes: UTI89_C3242

Genes: UTI89_C3942, UTI89_C4525, UTI89_C0002, UTI89_C4592, UTI89_C3242, UTI89_C4372, UTI89_C3975, UTI89_C0679, UTI89_C0034, UTI89_C2798, UTI89_C1943, UTI89_C3862, UTI89_C0180

Subsystem: L-lysine biosynthesis I